GCA_001314995.1 (dienerlab/2026_strain_course): L-phenylalanine degradation VI (Stickland reaction)
Organism: an organism or community that the file does not name
18 reactions and 4 genes.

1. Phenyllactate:NAD+ oxidoreductase, EC 1.1.1.110
   NAD + PLCT ⇌ H+ + NADH + Phenylpyruvate  (cytosol)
   Genes: CP012938_1_1632
   MetaNetX MNXR106955

2. L-Phenylalanine:2-oxoglutarate aminotransferase, EC 2.6.1.1, 2.6.1.57, 2.6.1.27
   2-Oxoglutarate + L-Phenylalanine ⇌ L-Glutamate + Phenylpyruvate  (cytosol)
   Genes: CP012938_1_2358 or CP012938_1_3763 or CP012938_1_896
   MetaNetX MNXR102631

3. L-Aspartate:2-oxoglutarate aminotransferase, EC 2.6.1.1, 2.6.1.57, 2.6.1.27
   2-Oxoglutarate + L-Aspartate ⇌ L-Glutamate + Oxaloacetate  (cytosol)
   Genes: CP012938_1_2358 or CP012938_1_3763 or CP012938_1_896
   KEGG R00355; MetaNetX MNXR96079

4. L-Tryptophan:2-oxoglutarate aminotransferase, EC 2.6.1.1, 2.6.1.57, 2.6.1.27
   2-Oxoglutarate + L-Tryptophan ⇌ L-Glutamate + Indolepyruvate  (cytosol)
   Genes: CP012938_1_2358 or CP012938_1_3763 or CP012938_1_896
   KEGG R00684; MetaNetX MNXR104947

5. L-Tyrosine:2-oxoglutarate aminotransferase, EC 2.6.1.1, 2.6.1.57, 2.6.1.27
   2-Oxoglutarate + L-Tyrosine ⇌ L-Glutamate + p-hydroxyphenylpyruvate  (cytosol)
   Genes: CP012938_1_2358 or CP012938_1_3763 or CP012938_1_896
   KEGG R00734; MetaNetX MNXR105000

6. L-Cysteine:2-oxoglutarate aminotransferase, EC 2.6.1.1, 2.6.1.57, 2.6.1.27
   2-Oxoglutarate + L-Cysteine ⇌ L-Glutamate + Mercaptopyruvate  (cytosol)
   Genes: CP012938_1_2358 or CP012938_1_3763 or CP012938_1_896
   KEGG R00895, R00896; MetaNetX MNXR96990

7. L-Cysteate:2-oxoglutarate aminotransferase, EC 2.6.1.1, 2.6.1.57, 2.6.1.27
   2-Oxoglutarate + L-Cysteate ⇌ L-Glutamate + 3-Sulfopyruvate  (cytosol)
   Genes: CP012938_1_2358 or CP012938_1_3763 or CP012938_1_896
   KEGG R02433; MetaNetX MNXR95161

8. 3-Sulfino-L-alanine:2-oxoglutarate aminotransferase, EC 2.6.1.1, 2.6.1.57, 2.6.1.27
   2-Oxoglutarate + 3-Sulfinoalanine ⇌ L-Glutamate + 3-Sulfinopyruvate  (cytosol)
   Genes: CP012938_1_2358 or CP012938_1_3763 or CP012938_1_896
   KEGG R02619; MetaNetX MNXR107620

9. 5-Hydroxy-L-tryptophan:2-oxoglutarate aminotransferase, EC 2.6.1.1, 2.6.1.57, 2.6.1.27
   2-Oxoglutarate + 5-Hydroxy-L-tryptophan ⇌ L-Glutamate + 5-Hydroxyindolepyruvate  (cytosol)
   Genes: CP012938_1_2358 or CP012938_1_3763 or CP012938_1_896
   MetaNetX MNXR107675

10. 2-keto-4-methylthiobutyrate transamination, EC 2.6.1.1, 2.6.1.57, 2.6.1.27
   L-Glutamate + 4-methylthio 2-oxobutyrate ⇌ 2-Oxoglutarate + L-Methionine  (cytosol)
   Genes: CP012938_1_2358 or CP012938_1_3763 or CP012938_1_896
   KEGG R07396; MetaNetX MNXR95923

11. L-erythro-4-Hydroxyglutamate:2-oxoglutarate aminotransferase, EC 2.6.1.1, 2.6.1.57, 2.6.1.27
   2-Oxoglutarate + (2S,4R)-2-amino-4-hydroxypentanedioate ⇌ L-Glutamate + (2R)-2-hydroxy-4-oxopentanedioate  (cytosol)
   Genes: CP012938_1_2358 or CP012938_1_3763 or CP012938_1_896

12. 4-hydroxyphenyllactate:NAD+ oxidoreductase, EC 1.1.1.110
   NAD + HPL ⇌ H+ + NADH + p-hydroxyphenylpyruvate  (cytosol)
   Genes: CP012938_1_1632
   KEGG R03336; MetaNetX MNXR94842

13. (R)-3-(4-hydroxyphenyl)lactate:NAD+ 2-oxidoreductase, EC 1.1.1.110
   NAD + (R)-3-(4-Hydroxyphenyl)lactate ⇌ H+ + NADH + p-hydroxyphenylpyruvate  (cytosol)
   Genes: CP012938_1_1632
   KEGG R03337; MetaNetX MNXR108103

14. 4-Hydroxyphenyllactate:NADP+ oxidoreductase, EC 1.1.1.110
   NADP + HPL ⇌ H+ + NADPH + p-hydroxyphenylpyruvate  (cytosol)
   Genes: CP012938_1_1632
   KEGG R03338; MetaNetX MNXR108104

15. (R)-3-(4-hydroxyphenyl)lactate:NADP+ 2-oxidoreductase, EC 1.1.1.110
   NADP + (R)-3-(4-Hydroxyphenyl)lactate ⇌ H+ + NADPH + p-hydroxyphenylpyruvate  (cytosol)
   Genes: CP012938_1_1632
   KEGG R03339; MetaNetX MNXR108105

16. Indolelactate:NAD+ oxidoreductase, EC 1.1.1.110
   NAD + Indolelactate ⇌ H+ + NADH + Indolepyruvate  (cytosol)
   Genes: CP012938_1_1632
   KEGG R01971; MetaNetX MNXR107253

17. L-arogenate:2-oxoglutarate aminotransferase, EC 2.6.1.1, 2.6.1.57, 2.6.1.27
   Oxaloacetate + Pretyrosine ⇌ L-Aspartate + Prephenate  (cytosol)
   Genes: CP012938_1_2358 or CP012938_1_3763 or CP012938_1_896
   KEGG R01731; MetaNetX MNXR107146

18. Phenyllactate:NADP+ oxidoreductase, EC 1.1.1.110
   NADP + PLCT ⇌ H+ + NADPH + Phenylpyruvate  (cytosol)
   Genes: CP012938_1_1632
   MetaNetX MNXR106956